AGORA2 Salmonella enterica subsp enterica serovar Enteritidis str 13 1: Fatty acid biosynthesis
Organism: Salmonella enterica subsp enterica serovar Enteritidis str 13 1
3 reactions and 2 genes.

1. 3-Hydroxy-OPC4-CoA :NAD+ Oxidoreductase
   3-Hydroxy-OPC4-CoA + NAD+ <-> 3-Oxo-OPC4-CoA + H+ + NADH  (cytosol)
   Genes: SEE13_RS37665 or SEE13_RS30465

2. 3-Hydroxy-OPC6-CoA:NAD+ Oxidoreductase
   3-Hydroxy-OPC6-CoA + NAD+ <-> 3-Oxo-OPC6-CoA + H+ + NADH  (cytosol)
   Genes: SEE13_RS37665 or SEE13_RS30465

3. 3-Hydroxy-OPC8-CoA:NAD+ Oxidoreductase
   3-Hydroxy-OPC8-CoA + NAD+ <-> 3-Oxo-OPC8-CoA + H+ + NADH  (cytosol)
   Genes: SEE13_RS37665 or SEE13_RS30465